One subsystem of GCA_000742135.1 (dienerlab/2026_strain_course), a genome-scale metabolic model of an organism or community that the file does not name: 6 reactions and 14 genes.

reaction | equation | compartment | EC | gene rule | PMID
ATP:4-amino-5-hydroxymethyl-2-methylpyrimidine 5-phosphotransferase | ATP + Toxopyrimidine → H+ + ADP + 4-Amino-5-phosphomethyl-2-methylpyrimidine | cytosol | 2.7.1.49 | KN046818_1_3841 or KN046818_1_4048 | -
ATP:4-amino-2-methyl-5-phosphomethylpyrimidine phosphotransferase | H+ + ATP + 4-Amino-5-phosphomethyl-2-methylpyrimidine ⇌ ADP + 4-Amino-2-methyl-5-diphosphomethylpyrimidine | cytosol | 2.7.4.7 | KN046818_1_4048 | -
2-methyl-4-amino-5-hydroxymethylpyrimidine-diphosphate:4-methyl-5-(2-phosphoethyl)-thiazole 2-methyl-4-aminopyridine-5-methenyltransferase | 4-Methyl-5--2-phosphoethyl-thiazole + 4-Amino-2-methyl-5-diphosphomethylpyrimidine → PPi + Thiamine phosphate | cytosol | 2.5.1.3 | KN046818_1_4841 | -
thiamin monophosphate phosphohydrolase | H2O + Thiamine phosphate → Phosphate + Thiamin | cytosol | 3.1.3.2, 3.1.3.1 | KN046818_1_1115 or KN046818_1_1724 or KN046818_1_1727 or KN046818_1_2914 or KN046818_1_2988 or KN046818_1_300 or KN046818_1_3472 or KN046818_1_4085 or KN046818_1_4358 or KN046818_1_801 | -
thiamine-phosphate diphosphorylase | H+ + 4-Amino-2-methyl-5-diphosphomethylpyrimidine + 2-(2-Carboxy-4-methylthiazol-5-yl)ethyl phosphate → PPi + CO2 + Thiamine phosphate | cytosol | 2.5.1.3 | KN046818_1_4841 | -
ATP:4-methyl-5-(2-hydroxyethyl)-thiazole 2-phosphotransferase | ATP + 4-Methyl-5--2-hydroxyethyl-thiazole → H+ + ADP + 4-Methyl-5--2-phosphoethyl-thiazole | cytosol | 2.7.1.50 | KN046818_1_4047 | -

Subsystem: thiamine salvage IV (yeast)